Triacylglycerol Metabolism TG(14:0/15:0/15:1(9Z)) (SMP0006809, PW007667)

Organism: Saccharomyces cerevisiae
Category: Metabolite Pathway / Metabolic

Reactions:
1. long-chain fatty acyl-CoA + Glycerol 3-phosphate => Coenzyme A + LPA(14:0/0:0); catalyst: Glycerol-3-phosphate O-acyltransferase (GPT2, SCT1); EC 2.3.1.15,2.3.1.42
2. long-chain fatty acyl-CoA + LPA(14:0/0:0) => Coenzyme A + PA(14:0/15:1(9Z)); catalyst: oleoyl-CoA: lysophosphatidate acyltransferase (LOA1, ALE1, TGL4, SLC1, TGL5); EC 2.3.1.23,2.3.1.51
3. Water + PA(14:0/15:1(9Z)) => DG(14:0/15:1(9Z)/0:0) + Phosphate; catalyst: Phosphatidic acid phosphohydrolase 1 (PAH1); EC 3.1.3.4
4. DG(14:0/15:1(9Z)/0:0) + Water => Palmitic acid + MG(15:0/0:0/0:0) + Hydrogen Ion; catalyst: Lipase 3 (TGL3); EC 3.1.1.3
5. Water + MG(15:0/0:0/0:0) => Glycerol + Palmitic acid + Hydrogen Ion; catalyst: Monoglyceride lipase (YJU3); EC 3.1.1.23
6. DG(14:0/15:1(9Z)/0:0) + MG(15:0/0:0/0:0) => TG(14:0/15:0/15:1(9Z))
7. Water + TG(14:0/15:0/15:1(9Z)) => DG(14:0/15:1(9Z)/0:0) + Hydrogen Ion + Fatty Acid; catalyst: triacylglycerol lipase complex (TGL3, TGL4, TGL5, TGL1, TGL2); EC 3.1.1.13
8. DG(14:0/15:1(9Z)/0:0) + Cytidine triphosphate => CDP + PA(14:0/15:1(9Z)) + Hydrogen Ion; catalyst: CTP-dependent diacylglycerol kinase 1 (DGK1); EC 2.7.1.174
9. DG(14:0/15:1(9Z)/0:0) + long-chain fatty acyl-CoA => Coenzyme A + TG(14:0/15:0/15:1(9Z)); catalyst: Diacylglycerol O-acyltransferase 1 (DGA1); EC 2.3.1.20,2.3.1.22
10. long-chain fatty acyl-CoA + Glycerol 3-phosphate => Coenzyme A + LPA(14:0/0:0); catalyst: glycerol-3-phosphate O-acyltransferase / dihydroxyacetone phosphate acyltransferase (GPT2); EC 2.3.1.15,2.3.1.42

Proteins:
Lipase 3 (TGL3, P40308); Lipase 2 (TGL2, P54857); Lipase 5 (TGL5, Q12043); Lipase 4 (TGL4, P36165); Diacylglycerol O-acyltransferase 1 (DGA1, Q08650); Sterol esterase TGL1 (TGL1, P34163); Monoglyceride lipase (YJU3, P28321); Glycerol-3-phosphate O-acyltransferase 2 (GPT2, P36148); Glycerol-3-phosphate O-acyltransferase 1 (SCT1, P32784); acyl-CoA:lyso-phospholipid acyltransferase (ALE1, Q08548); Probable 1-acyl-sn-glycerol-3-phosphate acyltransferase (SLC1, P33333); Lysophosphatidic acid:oleoyl-CoA acyltransferase 1 (LOA1, Q06508); glycerol-3-phosphate O-acyltransferase / dihydroxyacetone phosphate acyltransferase (GPT2, P36148); CTP-dependent diacylglycerol kinase 1 (DGK1, Q12382); Phosphatidic acid phosphohydrolase 1 (PAH1, P32567)

Metabolites:
CDP; Coenzyme A; Cytidine triphosphate; DG(14:0/15:1(9Z)/0:0); Fatty Acid; Glycerol; Glycerol 3-phosphate; Hydrogen Ion; LPA(14:0/0:0); MG(15:0/0:0/0:0); PA(14:0/15:1(9Z)); Palmitic acid; Phosphate; TG(14:0/15:0/15:1(9Z)); Water; long-chain fatty acyl-CoA

Description:
A triglyceride (TG, triacylglycerol, TAG, or triacylglyceride) is an ester derived from glycerol and three fatty acids. The biosynthesis of triacylglycerol is localized to the endoplasmic reticulum membrane and starts with glycerol 3-phosphate reacting with acyl-CoA through a glycerol-3-phosphate O-acyltransferase resulting in the release of lysophosphatidic acid (LPA). This, in turn, reacts with an acyl-CoA through a lipase complex resulting in the release of CoA and phosphatidic acid. Phosphatidic acid reacts with water through a phosphatidic acid phosphohydrolase 1 resulting in the release of a phosphate and a diacylglycerol. This reaction can be reversed through a CTP-dependent diacylglycerol kinase. The diacylglycerol reacts in the endoplasmic reticulum with an acyl-CoA through a diacylglycerol O-acyltransferase resulting in the release of coenzyme A and a triacylglycerol. Triacylglycerol metabolism begins with a reaction with water through lipase resulting in the release of a fatty acid, hydrogen ion, and a diacylglycerol. Diacylglycerol then reacts with a lipase 3 resulting in the release of a fatty acid and a monoacylglycerol. Monoacylglycerol reacts with monoglyceride lipase resulting in the release of a fatty acid in glycerol.

References:
PMID 10515935, PMID 16916618, PMID 16267052, PMID 11544256, PMID 8196765, PMID 24374639, PMID 7608137, PMID 1332308, PMID 9169874, PMID 8972579, PMID 8203164, PMID 8408076, PMID 9169867, PMID 9200815